One subsystem of 1350 (emmaatlls/git_repository_emma), a genome-scale metabolic model of an organism or community that the file does not name: 6 reactions and 4 genes.
The model file names no subsystems; reactions are grouped by the subsystem or pathway that their identifiers have in BiGG, VMH, KEGG or MetaCyc, so a group may be only a fragment of its pathway.

reaction | equation | compartment | EC | gene rule | PMID
Cadaverine aminotranferase | 1,5-Diaminopentane + 2-Oxoglutarate → L-Glutamate + H2O + H+ + Piperideine | cytosol | - | - | -
5-aminopentanoate:2-oxoglutarate aminotransferase | 5-Aminopentanoate + 2-Oxoglutarate ⇌ L-Glutamate + 5-Oxopentanoate | cytosol | 2.6.1.48 | - | -
Glutarate-semialdehyde:NAD+ oxidoreductase | H2O + NAD+ + 5-Oxopentanoate ⇌ Glutarate + 2 H+ + NADH | cytosol | 1.2.1.20 | PHODBB_03020 or PHODBB_03021 | -
Glutaryl-CoA synthetase | ATP + CoA + Glutarate → ADP + Glutaryl-CoA mitochondria + Phosphate | cytosol | 6.2.1.6 | - | -
Glutaryl-CoA dehydrogenase (citosol) | FAD + Glutaryl-CoA mitochondria + H+ → Crotonoyl-CoA + CO2 + FADH2 | cytosol | 1.3.8.6, 1.3.99.7 | PHODBB_01303 | -
Piperideine dehydrogenase | 2 H2O + NAD+ + Piperideine → 5-Aminopentanoate + H+ + NADH | cytosol | 1.5.1 | PHODBB_02331 | -

Subsystem: Lysine metabolism